Metabolic pathways - Pseudanabaenococcus habilitatus (part 6 of 6)
KEGG pathway synp01100
Organism: Pseudanabaenococcus habilitatus (Prokaryotes > Bacteria > Cyanobacteriota > Pseudanabaenococcus)
Derived from the reference map by orthology, which does not show that the pathway is active here.

Further reactions
- Urea <=> HCO3-. Urea + 2 H2O <=> HCO3- + 2 Ammonia (R13420, EC 3.5.1.5). Catalysed by urease subunit alpha: Syn7502_02532; urease subunit beta: Syn7502_00750; urease subunit gamma: Syn7502_02723.
- HCO3- <=> CO2. HCO3- + H+ <=> CO2 + H2O (R10092, EC 4.2.1.1). Catalysed by carbonic anhydrase: Syn7502_02430.
- Maltose <=> D-Glucose. Amylose + n D-Glucose <=> n Maltose (R05196, EC 2.4.1.25). Catalysed by 4-alpha-glucanotransferase: Syn7502_01550.
- 4a-Hydroxytetrahydrobiopterin <=> Dihydrobiopterin. 4a-Hydroxytetrahydrobiopterin <=> Dihydrobiopterin + H2O (R04734, EC 4.2.1.96). Catalysed by 4a-hydroxytetrahydrobiopterin dehydratase: Syn7502_01281, Syn7502_01923.
- L-Ornithine <=> L-Proline. L-Ornithine <=> L-Proline + Ammonia (R00671, EC 4.3.1.12). Catalysed by arginine dihydrolase / ornithine cyclodeaminase: Syn7502_00223.
- Naringenin <=> Naringenin 7-O-beta-D-glucoside. Naringenin 7-O-beta-D-glucoside + H2O <=> Naringenin + beta-D-Glucose (R13081, EC 3.2.1.21). Catalysed by beta-glucosidase: Syn7502_02157.
- (S)-4-Hydroxymandelonitrile <=> Dhurrin. Dhurrin + H2O <=> (S)-4-Hydroxymandelonitrile + beta-D-Glucose (R10035, EC 3.2.1.21). Catalysed by beta-glucosidase: Syn7502_02157.
- Reduced FMN <=> Prenylated FMNH2. Dimethylallyl phosphate + Reduced FMN <=> Prenylated FMNH2 + Orthophosphate (R11225, EC 2.5.1.129). Catalysed by flavin prenyltransferase: Syn7502_02035.
- S-(Hydroxymethyl)glutathione <=> S-Formylglutathione. S-(Hydroxymethyl)glutathione + NAD+ <=> S-Formylglutathione + NADH + H+ (R06983, EC 1.1.1.284). Catalysed by S-(hydroxymethyl)glutathione dehydrogenase / alcohol dehydrogenase: Syn7502_03386.
- S-Formylglutathione <=> Formate. S-Formylglutathione + H2O <=> Formate + Glutathione (R00527, EC 3.1.2.12). Catalysed by S-formylglutathione hydrolase: Syn7502_00159.
- Molybdoenzyme molybdenum cofactor <=> Guanylyl molybdenum cofactor. Molybdoenzyme molybdenum cofactor + GTP <=> Guanylyl molybdenum cofactor + Diphosphate (R11581, EC 2.7.7.77). Catalysed by molybdenum cofactor guanylyltransferase: Syn7502_00019.
- Propanoate <=> Propanoyl-CoA. ATP + Propanoate + CoA <=> AMP + Diphosphate + Propanoyl-CoA (R00925, EC 6.2.1.1). Catalysed by acetyl-CoA synthetase: Syn7502_02915.
- Propanoate <=> Propanoyl phosphate. ATP + Propanoate <=> ADP + Propanoyl phosphate (R01353, EC 2.7.2.1). Catalysed by acetate kinase: Syn7502_03354.
- D-Tagatose 6-phosphate <=> D-Tagatose 1,6-bisphosphate. D-Tagatose 6-phosphate + ATP <=> D-Tagatose 1,6-bisphosphate + ADP (R03236, EC 2.7.1.11). Catalysed by ATP-dependent phosphofructokinase / diphosphate-dependent phosphofructokinase: Syn7502_02690.
- myo-Inositol 4-phosphate <=> myo-Inositol. myo-Inositol 4-phosphate + H2O <=> myo-Inositol + Orthophosphate (R01186, EC 3.1.3.25). Catalysed by myo-inositol-1(or 4)-monophosphatase: Syn7502_01284.
- Agmatine <=> N-Carbamoylputrescine. Agmatine + H2O <=> N-Carbamoylputrescine + Ammonia (R01416, EC 3.5.3.12). Catalysed by agmatine deiminase: Syn7502_03062.
- N-Carbamoylputrescine <=> Putrescine. N-Carbamoylputrescine + H2O <=> Putrescine + CO2 + Ammonia (R01152, EC 3.5.1.53). Catalysed by N-carbamoylputrescine amidase: Syn7502_01407.
- 4-Aminobutyraldehyde <=> 4-Aminobutanoate. 4-Aminobutyraldehyde + NADP+ + H2O <=> 4-Aminobutanoate + NADPH + H+ (R01986, EC 1.2.1.3). Catalysed by aldehyde dehydrogenase (NAD+): Syn7502_00685.
- 4-Aminobutyraldehyde <=> 4-Aminobutanoate. 4-Aminobutyraldehyde + NAD+ + H2O <=> 4-Aminobutanoate + NADH + H+ (R02549, EC 1.2.1.3). Catalysed by aldehyde dehydrogenase (NAD+): Syn7502_00685.
- 3,4-Dihydroxymandelaldehyde <=> 3,4-Dihydroxyphenylethyleneglycol. 3,4-Dihydroxyphenylethyleneglycol + NAD+ <=> 3,4-Dihydroxymandelaldehyde + NADH + H+ (R04880, EC 1.1.1.1). Catalysed by S-(hydroxymethyl)glutathione dehydrogenase / alcohol dehydrogenase: Syn7502_03386.
- Creatinine <=> Creatine. Creatinine + H2O <=> Creatine (R01884, EC 3.5.2.10). Catalysed by creatinine amidohydrolase: Syn7502_02419.
- Creatinine <=> N-Methylhydantoin. Creatinine + H2O <=> N-Methylhydantoin + Ammonia (R02922, EC 3.5.4.21). Catalysed by cytosine/creatinine deaminase: Syn7502_02415.
- L-Glutamate 5-semialdehyde <=> L-Glutamate. L-Glutamate 5-semialdehyde + NAD+ + H2O <=> L-Glutamate + NADH + H+ (R00245, EC 1.2.1.88). Catalysed by RHH-type transcriptional regulator, proline utilization regulon repressor / proline dehydrogenase / delta 1-pyrroline-5-carboxylate dehydrogenase: Syn7502_02217.
- 3'-Phosphoadenylyl sulfate <=> Adenylyl sulfate. 3'-Phosphoadenylyl sulfate + H2O <=> Adenylyl sulfate + Orthophosphate (R00508, EC 3.1.3.7). Catalysed by 3'(2'), 5'-bisphosphate nucleotidase: Syn7502_00127, Syn7502_00741.
- sn-Glycerol 3-phosphate <=> Glycerone phosphate. sn-Glycerol 3-phosphate + NAD+ <=> Glycerone phosphate + NADH + H+ (R00842, EC 1.1.1.94). Catalysed by glycerol-3-phosphate dehydrogenase (NAD(P)+): Syn7502_00582.
- sn-Glycerol 3-phosphate <=> Glycerone phosphate. sn-Glycerol 3-phosphate + NADP+ <=> Glycerone phosphate + NADPH + H+ (R00844, EC 1.1.1.94). Catalysed by glycerol-3-phosphate dehydrogenase (NAD(P)+): Syn7502_00582.
- sn-Glycerol 3-phosphate <=> 1-Acyl-sn-glycerol 3-phosphate. Acyl phosphate + sn-Glycerol 3-phosphate <=> 1-Acyl-sn-glycerol 3-phosphate + Orthophosphate (R12241, EC 2.3.1.275). Catalysed by acyl phosphate:glycerol-3-phosphate acyltransferase: Syn7502_00003.
- 1,2-Diacyl-sn-glycerol <=> Phosphatidate. ATP + 1,2-Diacyl-sn-glycerol <=> ADP + Phosphatidate (R02240, EC 2.7.1.107). Catalysed by diacylglycerol kinase (ATP): Syn7502_02757.
- 1,2-Diacyl-sn-glycerol <=> 3-D-Glucosyl-1,2-diacylglycerol. UDP-glucose + 1,2-Diacyl-sn-glycerol <=> UDP + 3-D-Glucosyl-1,2-diacylglycerol (R02689, EC 2.4.1.336). Catalysed by 1,2-diacylglycerol 3-beta-glucosyltransferase: Syn7502_03368.
- 3-D-Glucosyl-1,2-diacylglycerol <=> 1,2-Diacyl-3-beta-D-galactosyl-sn-glycerol (R11080, EC 5.1.3.34). Catalysed by monoglucosyldiacylglycerol epimerase: Syn7502_00742.
- N-Acetyl-D-glucosamine 6-phosphate <=> D-Glucosamine 6-phosphate. N-Acetyl-D-glucosamine 6-phosphate + H2O <=> D-Glucosamine 6-phosphate + Acetate (R02059, EC 3.5.1.25). Catalysed by N-acetylglucosamine-6-phosphate deacetylase: Syn7502_00107.
- N-Acetyl-D-glucosamine 6-phosphate <=> N-Acetylmuramic acid 6-phosphate. (R)-Lactate + N-Acetyl-D-glucosamine 6-phosphate <=> N-Acetylmuramic acid 6-phosphate + H2O (R08555, EC 4.2.1.126). Catalysed by N-acetylmuramic acid 6-phosphate etherase: Syn7502_00614.
- CDP-diacylglycerol <=> Phosphatidylglycerophosphate. CDP-diacylglycerol + sn-Glycerol 3-phosphate <=> CMP + Phosphatidylglycerophosphate (R01801, EC 2.7.8.5). Catalysed by CDP-diacylglycerol---glycerol-3-phosphate 3-phosphatidyltransferase: Syn7502_02317.
- Phosphatidylglycerophosphate <=> Phosphatidylglycerol. Phosphatidylglycerophosphate + H2O <=> Phosphatidylglycerol + Orthophosphate (R02029, EC 3.1.3.27). Catalysed by phosphatidylglycerophosphatase: Syn7502_01807.
- D-Glucose 6-phosphate <=> D-Glucose. ATP + D-Glucose <=> ADP + D-Glucose 6-phosphate (R00299, EC 2.7.1.2). Catalysed by glucokinase: Syn7502_02651.
- D-Glucose 6-phosphate <=> D-Fructose 6-phosphate (R00771, EC 5.3.1.9). Catalysed by glucose-6-phosphate isomerase: Syn7502_02696.
- Cys-Gly <=> Glycine + L-Cysteine. Cys-Gly + H2O <=> L-Cysteine + Glycine (R00899, EC 3.4.11.1, 3.4.11.2). Catalysed by leucyl aminopeptidase: Syn7502_00334; aminopeptidase N: Syn7502_03030.
- Glutathione <=> R-S-Glutathione. RX + Glutathione <=> Halide + R-S-Glutathione (R03522, EC 2.5.1.18). Catalysed by glutathione S-transferase: Syn7502_00849, Syn7502_01019, Syn7502_01332, Syn7502_02955.
- R-S-Cysteinylglycine <=> S-Substituted L-cysteine. R-S-Cysteinylglycine + H2O <=> S-Substituted L-cysteine + Glycine (R04951, EC 3.4.11.1, 3.4.11.2). Catalysed by leucyl aminopeptidase: Syn7502_00334; aminopeptidase N: Syn7502_03030.
- Glutathione disulfide <=> Glutathione. Hydrogen peroxide + 2 Glutathione <=> Glutathione disulfide + 2 H2O (R00274, EC 1.11.1.9). Catalysed by glutathione peroxidase: Syn7502_02421.
- 4-Hydroxy-2-oxoglutarate <=> Glyoxylate. 4-Hydroxy-2-oxoglutarate <=> Pyruvate + Glyoxylate (R00470, EC 4.1.3.42). Catalysed by 2-dehydro-3-deoxyphosphogluconate aldolase / (4S)-4-hydroxy-2-oxoglutarate aldolase: Syn7502_00477.
- L-Asparagine <=> L-Aspartate. L-Asparagine + H2O <=> L-Aspartate + Ammonia (R00485, EC 3.5.1.1). Catalysed by L-asparaginase: Syn7502_00665; L-asparaginase / beta-aspartyl-peptidase: Syn7502_00944.
- ITP <=> IMP. ITP + H2O <=> IMP + Diphosphate (R00720, EC 3.6.1.66). Catalysed by XTP/dITP diphosphohydrolase: Syn7502_00050.
- ITP <=> IDP. ATP + IDP <=> ADP + ITP (R00722, EC 2.7.4.6). Catalysed by nucleoside-diphosphate kinase: Syn7502_00178.
- Ethanol <=> Acetaldehyde. Ethanol + NADP+ <=> Acetaldehyde + NADPH + H+ (R00746, EC 1.1.1.2). Catalysed by alcohol/geraniol dehydrogenase (NADP+): Syn7502_02611.
- Ethanol <=> Acetaldehyde. Ethanol + NAD+ <=> Acetaldehyde + NADH + H+ (R00754, EC 1.1.1.1). Catalysed by S-(hydroxymethyl)glutathione dehydrogenase / alcohol dehydrogenase: Syn7502_03386.
- Dolichyl phosphate D-mannose <=> GDP-mannose + Dolichyl phosphate. GDP-mannose + Dolichyl phosphate <=> GDP + Dolichyl phosphate D-mannose (R01009, EC 2.4.1.83). Catalysed by dolichol-phosphate mannosyltransferase: Syn7502_01968.
- ADP-ribose <=> D-Ribose 5-phosphate. ADP-ribose + H2O <=> AMP + D-Ribose 5-phosphate (R01054, EC 3.6.1.13, 3.6.1.-). Catalysed by ADP-ribose diphosphatase: Syn7502_01609.
- Acyl-[acyl-carrier protein] <=> trans-2,3-Dehydroacyl-[acyl-carrier protein]. Acyl-[acyl-carrier protein] + NADP+ <=> trans-2,3-Dehydroacyl-[acyl-carrier protein] + NADPH + H+ (R01404, EC 1.3.1.10). Catalysed by enoyl-[acyl-carrier protein] reductase I: Syn7502_01866.
- 5-Methylcytosine <=> Thymine. 5-Methylcytosine + H2O <=> Thymine + Ammonia (R01411, EC 3.5.4.1). Catalysed by cytosine/creatinine deaminase: Syn7502_02415.
- Cob(I)alamin <=> Cobamide coenzyme. ATP + Cob(I)alamin <=> Triphosphate + Cobamide coenzyme (R01492, EC 2.5.1.17). Catalysed by cob(I)alamin adenosyltransferase: Syn7502_03085; cob(I)alamin adenosyltransferase: Syn7502_02181, Syn7502_02610.
- Deoxycytidine <=> dCMP. dCMP + H2O <=> Deoxycytidine + Orthophosphate (R01664, EC 3.1.3.5). Catalysed by 5'-nucleotidase: Syn7502_00028, Syn7502_02442; 5'/3'-nucleotidase: Syn7502_03063.
- (R)-S-Lactoylglutathione <=> (R)-Lactate. (R)-S-Lactoylglutathione + H2O <=> Glutathione + (R)-Lactate (R01736, EC 3.1.2.6). Catalysed by hydroxyacylglutathione hydrolase: Syn7502_01353.
- O-Acetyl-L-homoserine <=> L-Homoserine. Acetyl-CoA + L-Homoserine <=> CoA + O-Acetyl-L-homoserine (R01776, EC 2.3.1.31). Catalysed by homoserine O-acetyltransferase/O-succinyltransferase: Syn7502_01177.
- Imidazole-4-acetaldehyde <=> Imidazole-4-acetate. Imidazole-4-acetaldehyde + NAD+ + H2O <=> Imidazole-4-acetate + NADH + H+ (R04065, EC 1.2.1.3). Catalysed by aldehyde dehydrogenase (NAD+): Syn7502_00685.
- Nicotinamide-beta-riboside <=> Nicotinamide D-ribonucleotide. Nicotinamide D-ribonucleotide + H2O <=> Nicotinamide-beta-riboside + Orthophosphate (R02323, EC 3.1.3.5). Catalysed by 5'-nucleotidase: Syn7502_00028, Syn7502_02442; 5'/3'-nucleotidase: Syn7502_03063.
- Nicotinamide D-ribonucleotide <=> NAD+. ATP + Nicotinamide D-ribonucleotide <=> Diphosphate + NAD+ (R00137, EC 2.7.7.18). Catalysed by nicotinate-nucleotide adenylyltransferase: Syn7502_01885.
- Bilirubin <=> Biliverdin. Bilirubin + NAD+ <=> Biliverdin + NADH + H+ (R02391, EC 1.3.1.24). Catalysed by biliverdin reductase: Syn7502_02676.
- Bilirubin <=> Biliverdin. Bilirubin + NADP+ <=> Biliverdin + NADPH + H+ (R02393, EC 1.3.1.24). Catalysed by biliverdin reductase: Syn7502_02676.
- Deoxyuridine <=> dUMP. dUMP + H2O <=> Deoxyuridine + Orthophosphate (R02102, EC 3.1.3.5). Catalysed by 5'-nucleotidase: Syn7502_00028, Syn7502_02442; 5'/3'-nucleotidase: Syn7502_03063.
- (R)-S-Lactoylglutathione <=> Methylglyoxal. (R)-S-Lactoylglutathione <=> Glutathione + Methylglyoxal (R02530, EC 4.4.1.5). Catalysed by lactoylglutathione lyase: Syn7502_02656.
- beta-D-Fructose 6-phosphate <=> alpha-D-Glucose 6-phosphate. alpha-D-Glucose 6-phosphate <=> beta-D-Fructose 6-phosphate (R02740, EC 5.3.1.9). Catalysed by glucose-6-phosphate isomerase: Syn7502_02696.
- 2-Deoxy-D-ribose 5-phosphate <=> D-Glyceraldehyde 3-phosphate. 2-Deoxy-D-ribose 5-phosphate <=> D-Glyceraldehyde 3-phosphate + Acetaldehyde (R01066, EC 4.1.2.4). Catalysed by deoxyribose-phosphate aldolase: Syn7502_02130.
- 3-Oxoacyl-[acyl-carrier protein] <=> (3R)-3-Hydroxyacyl-[acyl-carrier protein]. (3R)-3-Hydroxyacyl-[acyl-carrier protein] + NADP+ <=> 3-Oxoacyl-[acyl-carrier protein] + NADPH + H+ (R02767, EC 1.1.1.100). Catalysed by 3-oxoacyl-[acyl-carrier protein] reductase: Syn7502_00234.
- (3R)-3-Hydroxyacyl-[acyl-carrier protein] <=> trans-2,3-Dehydroacyl-[acyl-carrier protein]. (3R)-3-Hydroxyacyl-[acyl-carrier protein] <=> trans-2,3-Dehydroacyl-[acyl-carrier protein] + H2O (R10208, EC 4.2.1.59). Catalysed by 3-hydroxyacyl-[acyl-carrier-protein] dehydratase: Syn7502_03570.
- UDP-N-acetylmuramoyl-L-alanine <=> UDP-N-acetylmuramoyl-L-alanyl-D-glutamate. ATP + UDP-N-acetylmuramoyl-L-alanine + D-Glutamate <=> ADP + Orthophosphate + UDP-N-acetylmuramoyl-L-alanyl-D-glutamate (R02783, EC 6.3.2.9). Catalysed by UDP-N-acetylmuramoylalanine--D-glutamate ligase: Syn7502_01546.
- UDP-N-acetylmuramoyl-L-alanyl-gamma-D-glutamyl-L-lysine <=> UDPMurNAc(oyl-L-Ala-D-gamma-Glu-L-Lys-D-Ala-D-Ala). ATP + UDP-N-acetylmuramoyl-L-alanyl-gamma-D-glutamyl-L-lysine + D-Alanyl-D-alanine <=> ADP + Orthophosphate + UDPMurNAc(oyl-L-Ala-D-gamma-Glu-L-Lys-D-Ala-D-Ala) (R04573, EC 6.3.2.10). Catalysed by UDP-N-acetylmuramoyl-tripeptide--D-alanyl-D-alanine ligase: Syn7502_00160.
- UDPMurNAc(oyl-L-Ala-D-gamma-Glu-L-Lys-D-Ala-D-Ala) <=> MurAc(oyl-L-Ala-D-gamma-Glu-L-Lys-D-Ala-D-Ala)-diphospho-undecaprenol. UDPMurNAc(oyl-L-Ala-D-gamma-Glu-L-Lys-D-Ala-D-Ala) + di-trans,poly-cis-Undecaprenyl phosphate <=> UMP + MurAc(oyl-L-Ala-D-gamma-Glu-L-Lys-D-Ala-D-Ala)-diphospho-undecaprenol (R05629, EC 2.7.8.13). Catalysed by phospho-N-acetylmuramoyl-pentapeptide-transferase: Syn7502_00845.
- MurAc(oyl-L-Ala-D-gamma-Glu-L-Lys-D-Ala-D-Ala)-diphospho-undecaprenol <=> Undecaprenyl-diphospho-N-acetylmuramoyl-(N-acetylglucosamine)-L-alanyl-gamma-D-glutamyl-L-lysyl-D-alanyl-D-alanine. MurAc(oyl-L-Ala-D-gamma-Glu-L-Lys-D-Ala-D-Ala)-diphospho-undecaprenol + UDP-N-acetyl-alpha-D-glucosamine <=> Undecaprenyl-diphospho-N-acetylmuramoyl-(N-acetylglucosamine)-L-alanyl-gamma-D-glutamyl-L-lysyl-D-alanyl-D-alanine + UDP (R05662, EC 2.4.1.227). Catalysed by UDP-N-acetylglucosamine--N-acetylmuramyl-(pentapeptide) pyrophosphoryl-undecaprenol N-acetylglucosamine transferase: Syn7502_01027.
- XTP <=> Xanthosine 5'-phosphate. XTP + H2O <=> Xanthosine 5'-phosphate + Diphosphate (R02720, EC 3.6.1.66). Catalysed by XTP/dITP diphosphohydrolase: Syn7502_00050.
- Pantetheine <=> Pantetheine 4'-phosphate. ATP + Pantetheine <=> ADP + Pantetheine 4'-phosphate (R02971, EC 2.7.1.33). Catalysed by type III pantothenate kinase: Syn7502_03563.
- UDP-N-acetylmuramoyl-L-alanine <=> UDP-N-acetylmuramate. ATP + UDP-N-acetylmuramate + L-Alanine <=> ADP + Orthophosphate + UDP-N-acetylmuramoyl-L-alanine (R03193, EC 6.3.2.8). Catalysed by UDP-N-acetylmuramate--alanine ligase: Syn7502_01287.
- 4-Trimethylammoniobutanal <=> 4-Trimethylammoniobutanoate. 4-Trimethylammoniobutanal + NAD+ + H2O <=> 4-Trimethylammoniobutanoate + NADH + H+ (R03283, EC 1.2.1.3). Catalysed by aldehyde dehydrogenase (NAD+): Syn7502_00685.
- 3'-AMP <=> Adenosine. 3'-AMP + H2O <=> Adenosine + Orthophosphate (R01562, EC 3.1.3.6). Catalysed by 5'/3'-nucleotidase: Syn7502_03063.
- 3'-UMP <=> Uridine. 3'-UMP + H2O <=> Uridine + Orthophosphate (R01877, EC 3.1.3.6). Catalysed by 5'/3'-nucleotidase: Syn7502_03063.
- Cyanate <=> Carbamate. Cyanate + H+ + HCO3- <=> CO2 + Carbamate (R03546, EC 4.2.1.104). Catalysed by cyanate lyase: Syn7502_01753.
- Carbamate <=> Carbamoyl phosphate. ATP + Carbamate <=> ADP + Carbamoyl phosphate (R01395, EC 6.3.5.5). Catalysed by carbamoyl-phosphate synthase large subunit: Syn7502_01375; carbamoyl-phosphate synthase small subunit: Syn7502_01225.
- L-Selenocysteine <=> L-Alanine + Hydrogen selenide. L-Selenocysteine + Reduced acceptor <=> Hydrogen selenide + L-Alanine + Acceptor (R03599, EC 4.4.1.16). Catalysed by cysteine desulfurase / selenocysteine lyase: Syn7502_01587.
- Glutaminyl-tRNA <=> L-Glutamyl-tRNA(Gln). Glutaminyl-tRNA + L-Glutamate + Orthophosphate + ADP <=> L-Glutamyl-tRNA(Gln) + L-Glutamine + ATP + H2O (R03905, EC 6.3.5.7). Catalysed by aspartyl-tRNA(Asn)/glutamyl-tRNA(Gln) amidotransferase subunit A: Syn7502_02260; aspartyl-tRNA(Asn)/glutamyl-tRNA(Gln) amidotransferase subunit B: Syn7502_00546; aspartyl-tRNA(Asn)/glutamyl-tRNA(Gln) amidotransferase subunit C: Syn7502_02870.
- 3'-CMP <=> Cytidine. 3'-CMP + H2O <=> Cytidine + Orthophosphate (R02370, EC 3.1.3.6). Catalysed by 5'/3'-nucleotidase: Syn7502_03063.
- 5-Hydroxyindoleacetaldehyde <=> 5-Hydroxyindoleacetate. 5-Hydroxyindoleacetaldehyde + NAD+ + H2O <=> 5-Hydroxyindoleacetate + H+ + NADH (R04903, EC 1.2.1.3). Catalysed by aldehyde dehydrogenase (NAD+): Syn7502_00685.
- Selenohomocysteine <=> L-Selenomethionine. Selenohomocysteine + 5-Methyltetrahydropteroyltri-L-glutamate <=> L-Selenomethionine + Tetrahydropteroyltri-L-glutamate (R09365, EC 2.1.1.13). Catalysed by 5-methyltetrahydrofolate--homocysteine methyltransferase: Syn7502_01998.
- L-Selenomethionine <=> Selenomethionyl-tRNA(Met). ATP + L-Selenomethionine + tRNA(Met) <=> AMP + Diphosphate + Selenomethionyl-tRNA(Met) (R04773, EC 6.1.1.10). Catalysed by methionyl-tRNA synthetase: Syn7502_01661.
- Guanosine 3'-phosphate <=> Guanosine. Guanosine 3'-phosphate + H2O <=> Guanosine + Orthophosphate (R02148, EC 3.1.3.6). Catalysed by 5'/3'-nucleotidase: Syn7502_03063.
- trans-3-Chloroacrylic acid <=> trans-3-Chloroallyl aldehyde. trans-3-Chloroallyl aldehyde + H2O <=> trans-3-Chloroacrylic acid + 2 H+ (R05237, EC 1.2.1.3). Catalysed by aldehyde dehydrogenase (NAD+): Syn7502_00685.
- trans-3-Chloroallyl aldehyde <=> trans-3-Chloro-2-propene-1-ol. trans-3-Chloro-2-propene-1-ol + NAD+ <=> trans-3-Chloroallyl aldehyde + NADH + H+ (R05233, EC 1.1.1.1). Catalysed by S-(hydroxymethyl)glutathione dehydrogenase / alcohol dehydrogenase: Syn7502_03386.
- cis-3-Chloroacrylic acid <=> cis-3-Chloroallyl aldehyde. cis-3-Chloroallyl aldehyde + H2O <=> cis-3-Chloroacrylic acid + 2 H+ (R05238, EC 1.2.1.3). Catalysed by aldehyde dehydrogenase (NAD+): Syn7502_00685.
- cis-3-Chloroallyl aldehyde <=> cis-3-Chloro-2-propene-1-ol. cis-3-Chloro-2-propene-1-ol + NAD+ <=> cis-3-Chloroallyl aldehyde + NADH + H+ (R05234, EC 1.1.1.1). Catalysed by S-(hydroxymethyl)glutathione dehydrogenase / alcohol dehydrogenase: Syn7502_03386.
- Chloroacetic acid <=> Chloroacetaldehyde. Chloroacetaldehyde + NAD+ + H2O <=> Chloroacetic acid + NADH + H+ (R05286, EC 1.2.1.3). Catalysed by aldehyde dehydrogenase (NAD+): Syn7502_00685.
- cis-2-Chloro-4-carboxymethylenebut-2-en-1,4-olide <=> 2-Chloromaleylacetate. cis-2-Chloro-4-carboxymethylenebut-2-en-1,4-olide + H2O <=> 2-Chloromaleylacetate (R05511, EC 3.1.1.45). Catalysed by carboxymethylenebutenolidase: Syn7502_01864.
- Biuret <=> Urea-1-carboxylate. Biuret + H2O <=> Urea-1-carboxylate + Ammonia (R05563, EC 3.5.1.84). Catalysed by biuret amidohydrolase: Syn7502_01776.
- Cobalt-precorrin 3 <=> Cobalt-precorrin 4. Cobalt-precorrin 3 + S-Adenosyl-L-methionine <=> Cobalt-precorrin 4 + S-Adenosyl-L-homocysteine (R05809, EC 2.1.1.131). Catalysed by cobalt-precorrin 5A hydrolase / cobalt-factor III methyltransferase / precorrin-3B C17-methyltransferase: Syn7502_00518.
- (6Z,9Z,12Z)-Octadecatrienoic acid <=> Linoleate. Linoleate + 2 Reduced ferredoxin + Oxygen + 2 H+ <=> (6Z,9Z,12Z)-Octadecatrienoic acid + 2 Oxidized ferredoxin + 2 H2O (R07063, EC 1.14.19.46). Catalysed by sn-1 linoleoyl-lipid 6-desaturase: Syn7502_02943.
- (R)-Lipoate <=> Lipoyl-AMP. ATP + (R)-Lipoate <=> Diphosphate + Lipoyl-AMP (R07770, EC 6.3.1.20). Catalysed by lipoate---protein ligase: Syn7502_00146.
- 4-Fluoromuconolactone <=> 2-Maleylacetate. 4-Fluoromuconolactone + H2O <=> 2-Maleylacetate + Hydrofluoric acid (R08121, EC 3.1.1.45). Catalysed by carboxymethylenebutenolidase: Syn7502_01864.
- Chlorophyll b <=> Chlorophyllide b. Chlorophyllide b + Phytyl diphosphate <=> Chlorophyll b + Diphosphate (R09067, EC 2.5.1.62). Catalysed by chlorophyll/bacteriochlorophyll a synthase: Syn7502_01650.
- Linamarin <=> Acetone cyanohydrin. Linamarin + H2O <=> Acetone cyanohydrin + beta-D-Glucose (R10040, EC 3.2.1.21). Catalysed by beta-glucosidase: Syn7502_02157.
- (S)-2-Aminobutanoate <=> 2-Oxobutanoate. (S)-2-Aminobutanoate + 2-Oxoglutarate <=> 2-Oxobutanoate + L-Glutamate (R10991, EC 2.6.1.42). Catalysed by branched-chain amino acid aminotransferase: Syn7502_02591.
- gamma-L-Glutamyl-L-2-aminobutyrate <=> Ophthalmate. ATP + gamma-L-Glutamyl-L-2-aminobutyrate + Glycine <=> ADP + Orthophosphate + Ophthalmate (R10994, EC 6.3.2.3). Catalysed by glutathione synthase: Syn7502_00904.
- (R)-Lipoate <=> Enzyme N6-(lipoyl)lysine. ATP + (R)-Lipoate + [Lipoyl-carrier protein]-L-lysine <=> Protein N6-(lipoyl)lysine + AMP + Diphosphate (R11143, EC 6.3.1.20). Catalysed by lipoate---protein ligase: Syn7502_00146.
- Acyl-[acyl-carrier protein] <=> Acyl phosphate. Acyl-[acyl-carrier protein] + Orthophosphate <=> Acyl phosphate + Acyl-carrier protein (R12240, EC 2.3.1.274). Catalysed by phosphate acyltransferase: Syn7502_03126.
- (R)-Lipoate <=> Lipoylprotein. ATP + (R)-Lipoate + Glycine cleavage system H <=> Lipoylprotein + AMP + Diphosphate (R12433, EC 6.3.1.20). Catalysed by lipoate---protein ligase: Syn7502_00146.
- Dihydrolipoate <=> Dihydrolipoyl-AMP. ATP + Dihydrolipoate <=> Dihydrolipoyl-AMP + Diphosphate (R12434). Catalysed by lipoate---protein ligase: Syn7502_00146.
- Daidzin <=> Daidzein. Daidzin + H2O <=> Daidzein + beta-D-Glucose (R13051, EC 3.2.1.21). Catalysed by beta-glucosidase: Syn7502_02157.
- Triuret <=> 1-Carboxybiuret. Triuret + H2O <=> 1-Carboxybiuret + Ammonia (R13636, EC 3.5.2.-). Catalysed by triuret hydrolase: Syn7502_01773, Syn7502_02953.
- Acyl-[acyl-carrier protein] + Malonyl-[acyl-carrier protein] <=> 3-Oxoacyl-[acyl-carrier protein] + CO2 + Acyl-carrier protein (R02768, EC 2.3.1.179). Catalysed by 3-oxoacyl-[acyl-carrier-protein] synthase II: Syn7502_03240, Syn7502_03536.

Other genes on the map
- Syn7502_01905: allophycocyanin alpha subunit apoprotein [K02092]
- Syn7502_01906: allophycocyanin beta subunit apoprotein [K02093]
- Syn7502_01907: phycobilisome core linker protein [K02094]
- Syn7502_02098: allophycocyanin alpha-B subunit apoprotein [K02095]
- Syn7502_00218: phycobilisome core-membrane linker protein [K02096]
- Syn7502_03485: allophycocyanin beta-18 subunit apoprotein [K02097]
- Syn7502_02796: F0F1-type ATP synthase, alpha subunit [K02108]
- Syn7502_02793: F0F1-type ATP synthase, beta subunit [K02109]
- Syn7502_02794: F0F1-type ATP synthase, beta subunit [K02109]
- Syn7502_02795: ATP synthase, F0 subunit c [K02110]
- Syn7502_02791: proton translocating ATP synthase, F1 alpha subunit [K02111; EC 7.1.2.2, 7.2.2.1]
- Syn7502_01076: ATP synthase, F1 beta subunit [K02112; EC 7.1.2.2, 7.2.2.1]
- Syn7502_02792: ATP synthase, F1 delta subunit [K02113]
- Syn7502_01075: ATP synthase, F1 epsilon subunit [K02114]
- Syn7502_03483: ATP synthase, F1 gamma subunit [K02115]
- Syn7502_01301: cytochrome c oxidase, subunit I [K02274; EC 7.1.1.9]
- Syn7502_01300: heme/copper-type cytochrome/quinol oxidases, subunit 2 [K02275; EC 7.1.1.9]
- Syn7502_01302: heme/copper-type cytochrome/quinol oxidase, subunit 3 [K02276; EC 7.1.1.9]
- Syn7502_03295: phycocyanin, alpha subunit [K02284]
- Syn7502_03294: phycocyanin, beta subunit [K02285]
- Syn7502_03296: Phycobilisome Linker polypeptide/CpcD/allophycocyanin linker domain protein [K02286]
- Syn7502_03297: Phycobilisome Linker polypeptide/CpcD/allophycocyanin linker domain protein [K02286]
- Syn7502_03298: CpcD/allophycocyanin linker domain protein [K02287]
- Syn7502_03299: HEAT repeat-containing protein [K02288; EC 4.4.1.32]
- Syn7502_03300: hypothetical protein [K02289; EC 4.4.1.32]
- Syn7502_03301: Phycobilisome Linker polypeptide [K02290]
- Syn7502_03302: Phycobilisome Linker polypeptide [K02290]
- Syn7502_03303: Phycobilisome Linker polypeptide [K02290]
- Syn7502_03445: Apocytochrome F [K02634]
- Syn7502_00738: cytochrome b subunit of the bc complex [K02635]
- Syn7502_00739: cytochrome b6/f complex subunit IV [K02637]
- Syn7502_02193: plastocyanin [K02638]
- Syn7502_01115: ferredoxin [K02639]
- Syn7502_01151: ferredoxin, (2Fe-2S) [K02639]
- Syn7502_01785: ferredoxin, (2Fe-2S) [K02639]
- Syn7502_03429: ferredoxin, (2Fe-2S) [K02639]
- Syn7502_02368: Cytochrome B6-F complex subunit 5 [K02640]
- Syn7502_00807: NAD-dependent oxidoreductase [K02641; EC 1.18.1.2]
- Syn7502_01915: PetM family of cytochrome b6f complex subunit 7 [K02643]
- Syn7502_02103: PsaD [K02692]
- Syn7502_03507: Photosystem I reaction centre subunit IV / PsaE [K02693]
- Syn7502_02964: Photosystem I reaction centre subunit III [K02694]
- Syn7502_01632: photosystem I reaction center subunit VIII [K02696]
- Syn7502_02965: Photosystem I reaction centre subunit IX / PsaJ [K02697]
- Syn7502_00818: photosystem I reaction center subunit PsaK [K02698]
- Syn7502_02966: Photosystem I reaction centre subunit XI [K02699]
- Syn7502_03404: photosystem I reaction center subunit XII [K02700]
- Syn7502_00466: photosystem II chlorophyll-binding protein CP47 [K02704]
- Syn7502_00513: photosystem II reaction center protein P6/CP43 [K02705]
- Syn7502_01636: cytochrome b559, alpha subunit [K02707]
- Syn7502_01635: cytochrome b559, beta subunit [K02708]
- Syn7502_00199: Photosystem II 10 kDa phosphoprotein [K02709]
- Syn7502_02787: Photosystem II reaction centre I protein [K02710]
- Syn7502_01633: PsbJ [K02711]
- Syn7502_01063: Photosystem II 4 kDa reaction centre component [K02712]
- Syn7502_01634: PsbL protein [K02713]
- Syn7502_00550: photosystem II reaction center protein PsbM [K02714]
- Syn7502_00404: Manganese-stabilising protein / photosystem II polypeptide [K02716]
- Syn7502_02625: PsbP [K02717]
- Syn7502_00465: Photosystem II reaction centre T protein [K02718]
- Syn7502_01662: Photosystem II 12 kDa extrinsic protein (PsbU) [K02719]
- Syn7502_02192: cytochrome c-550 [K02720]
- Syn7502_02323: Photosystem II reaction centre X protein (PsbX) [K02722]
- Syn7502_03039: Photosystem II protein Y (PsbY) [K02723]
- Syn7502_02385: photosystem II core protein PsbZ [K02724]
- Syn7502_00134: cell division protein FtsI/penicillin-binding protein 2 [K03587; EC 3.4.16.4]
- Syn7502_03442: PetN [K03689]
- Syn7502_02024: NADH dehydrogenase, FAD-containing subunit [K03885; EC 1.6.5.9]
- Syn7502_02790: penicillin-binding protein, 1A family [K05366; EC 2.4.99.28, 3.4.16.4]
- Syn7502_01145: penicillin-binding protein 2 [K05515; EC 3.4.16.4]
- Syn7502_00447: D-alanyl-D-alanine carboxypeptidase, serine-type, PBP4 family [K07259; EC 3.4.16.4, 3.4.21.-]
- Syn7502_01616: D-alanyl-D-alanine carboxypeptidase [K07260; EC 3.4.17.14]
- Syn7502_01221: hypothetical protein [K08902]
- Syn7502_01026: photosystem II reaction center protein Psb28 [K08903]
- Syn7502_02563: cytochrome c, mono- and diheme variants family [K08906]

Modules complete in this genome
- Lysine biosynthesis, DAP aminotransferase pathway, aspartate => lysine (M00527)
- Valine/isoleucine biosynthesis, pyruvate => valine / 2-oxobutanoate => isoleucine (M00019)
- Cysteine biosynthesis, serine => cysteine (M00021)
- Tryptophan biosynthesis, chorismate => tryptophan (M00023)
- C10-C20 isoprenoid biosynthesis, bacteria (M00364)
- Ornithine biosynthesis, glutamate => ornithine (M00028)
- De novo purine biosynthesis, PRPP + glutamine => IMP (M00048)
- Adenine ribonucleotide biosynthesis, IMP => ADP,ATP (M00049)
- Guanine ribonucleotide biosynthesis, IMP => GDP,GTP (M00050)
- Pyrimidine ribonucleotide biosynthesis, UMP => UDP/UTP,CDP/CTP (M00052)
- beta-Oxidation, acyl-CoA synthesis (M00086)
- NAD(P)H:quinone oxidoreductase, chloroplasts and cyanobacteria (M00145)
- Citrate cycle, first carbon oxidation, oxaloacetate => 2-oxoglutarate (M00010)
- Glycolysis, core module involving three-carbon compounds (M00002)
- Pentose phosphate pathway (Pentose phosphate cycle) (M00004)
- PRPP biosynthesis, ribose-5P => PRPP (M00005)
- Pentose phosphate pathway, oxidative phase, glucose-6P => ribulose-5P (M00006)
- Glycolysis (Embden-Meyerhof pathway), glucose => pyruvate (M00001)
- NAD biosynthesis, aspartate => quinolinate => NAD (M00115)
- Pentose phosphate pathway, non-oxidative phase, fructose-6P => ribose-5P (M00007)
- Proline biosynthesis, glutamate => proline (M00015)
- Threonine biosynthesis, aspartate => homoserine => threonine (M00018)
- Coenzyme A biosynthesis, pantothenate => CoA (M00120)
- Heme biosynthesis, plants and bacteria, glutamate => heme (M00121)
- C5 isoprenoid biosynthesis, non-mevalonate pathway (M00096)
- Lycopene biosynthesis, geranylgeranyl-PP => lycopene (M00097)
- Cytochrome c oxidase, prokaryotes (M00155)
- Glycine cleavage system (M00621)
- Assimilatory nitrate reduction, nitrate => ammonia (M00531)
- Isoleucine biosynthesis, threonine => 2-oxobutanoate => isoleucine (M00570)
- F-type ATPase, prokaryotes and chloroplasts (M00157)
- Leucine biosynthesis, 2-oxoisovalerate => 2-oxoisocaproate (M00432)
- Fatty acid biosynthesis, initiation (M00082)
- Fatty acid biosynthesis, elongation (M00083)
- Photosystem II (M00161)
- CAM (Crassulacean acid metabolism), dark (M00168)
- Pyruvate oxidation, pyruvate => acetyl-CoA (M00307)
- Photosystem I (M00163)
- Reductive pentose phosphate cycle (Calvin cycle) (M00165)
- Arginine biosynthesis, ornithine => arginine (M00844)
- Glycogen biosynthesis, glucose-1P => glycogen/starch (M00854)
- Lipoic acid biosynthesis, plants and bacteria, octanoyl-ACP => dihydrolipoyl-E2/H (M00881)
- Molybdenum cofactor biosynthesis, GTP => molybdenum cofactor (M00880)
- Proline degradation, proline => glutamate (M00970)
- UDP-GlcNAc biosynthesis, prokaryotes, Fru-6P => UDP-GlcNAc (M00909)
- Biotin biosynthesis, BioU pathway, pimeloyl-ACP/CoA => biotin (M00950)
- UDP-MurNAc biosynthesis, Fru-6P => UDP-MurNAc (M00995)
- GDP-L-Fuc biosynthesis, GDP-Man => GDP-L-Fuc (M01016)
- PreQ1 biosynthesis, GTP => 7-Aminomethyl-7-deazaguanine (M00988)
- Sulfoquinovosyldiacylglycerol (SQDG) biosynthesis, glucose-1P => SQDG (M01048)
- Ornithine-ammonia cycle (M00978)
- Zeaxanthin biosynthesis, lycopene => beta-carotene => zeaxanthin (M01045)
- GDP-Man biosynthesis, Fru-6P => GDP-Man (M01000)

Related pathways
- Glycolysis / Gluconeogenesis; Citrate cycle (TCA cycle); Pentose phosphate pathway; Pentose and glucuronate interconversions; Fructose and mannose metabolism; Galactose metabolism; Ascorbate and aldarate metabolism; Fatty acid biosynthesis; Fatty acid degradation; Steroid biosynthesis; Ubiquinone and other terpenoid-quinone biosynthesis; Oxidative phosphorylation; Photosynthesis; Photosynthesis - antenna proteins; Arginine biosynthesis; Purine metabolism; Pyrimidine metabolism; Alanine, aspartate and glutamate metabolism; Glycine, serine and threonine metabolism; Monobactam biosynthesis; Cysteine and methionine metabolism; Valine, leucine and isoleucine degradation; Valine, leucine and isoleucine biosynthesis; Lysine biosynthesis; Lysine degradation; Arginine and proline metabolism; Carbapenem biosynthesis; Histidine metabolism; Tyrosine metabolism; Phenylalanine metabolism; Chlorocyclohexane and chlorobenzene degradation; Fluorobenzoate degradation; Tryptophan metabolism; Phenylalanine, tyrosine and tryptophan biosynthesis; Novobiocin biosynthesis; beta-Alanine metabolism; Taurine and hypotaurine metabolism; Selenocompound metabolism; Cyanoamino acid metabolism; D-Amino acid metabolism; Glutathione metabolism; Starch and sucrose metabolism; Other glycan degradation; Other types of O-glycan biosynthesis; Mannose type O-glycan biosynthesis; Amino sugar and nucleotide sugar metabolism; Streptomycin biosynthesis; Lipopolysaccharide biosynthesis; O-Antigen nucleotide sugar biosynthesis; O-Antigen repeat unit biosynthesis; Exopolysaccharide biosynthesis; Peptidoglycan biosynthesis; Teichoic acid biosynthesis; Glycerolipid metabolism; Inositol phosphate metabolism; Glycerophospholipid metabolism; Pyruvate metabolism; Toluene degradation; Chloroalkane and chloroalkene degradation; Naphthalene degradation; Glyoxylate and dicarboxylate metabolism; Nitrotoluene degradation; Propanoate metabolism; Butanoate metabolism; C5-Branched dibasic acid metabolism; One carbon pool by folate; Methane metabolism; Carbon fixation by Calvin cycle; Other carbon fixation pathways; Thiamine metabolism; Riboflavin metabolism; Vitamin B6 metabolism; Nicotinate and nicotinamide metabolism; Pantothenate and CoA biosynthesis; Biotin metabolism; Lipoic acid metabolism; Folate biosynthesis; Atrazine degradation; Porphyrin metabolism; Terpenoid backbone biosynthesis; Carotenoid biosynthesis; Pinene, camphor and geraniol degradation; Sesquiterpenoid and triterpenoid biosynthesis; Nitrogen metabolism; Sulfur metabolism; Degradation of flavonoids; Biosynthesis of various plant secondary metabolites
